streptomycin biosynthesis in Roseburia hominis
Subsystem of Generated by homology with MetaCyc database (JunGeng/Microbiota-D3), a genome-scale metabolic model of Roseburia hominis. It holds 3 reactions and 4 genes.

reaction | equation | compartment | EC | gene rule | PMID
2.7.7.33-RXN: alpha-D-glucose-1-phosphate cytidylyltransferase | CTP + alpha-D-glucopyranose 1-phosphate + H+ ⇌ CDP-alpha-D-glucose + diphosphate | system | 2.7.7.33 | WP_014080566.1 | -
PHOSPHOGLUCMUT-RXN: phosphoglucomutase;alpha-phosphoglucomutase | alpha-D-glucopyranose 1-phosphate ⇌ D-glucose-6-phosphate | system | 5.4.2.2 | WP_014078632.1 or WP_014080416.1 | -
MYO-INOSITOL-2-DEHYDROGENASE-RXN: myo-inositol 2-dehydrogenase | myo-inositol + NAD+ ⇌ scyllo-inosose + NADH + H+ | system | 1.1.1.18 | WP_044024845.1 | 20133360